One subsystem of C2R09 (sirno/niche_expansion_data), a genome-scale metabolic model of an organism or community that the file does not name: 13 reactions and 17 genes.
The model file names no subsystems; reactions are grouped by the subsystem or pathway that their identifiers have in BiGG, VMH, KEGG or MetaCyc, so a group may be only a fragment of its pathway.

reaction | equation | compartment | EC | gene rule | PMID
Glycolaldehyde dehydrogenase | Glycolaldehyde + H2O + NAD+ -> Glycolate + 2 H+ + NADH | cytosol | 1.2.1.21 | SEED_fig_6666666_289153_peg_1850 or SEED_fig_6666666_289153_peg_1926 or SEED_fig_6666666_289153_peg_2913 | -
2-amino-4-hydroxy-6-hydroxymethyldihydropteridine diphosphokinase | ATP + 2 Amino 4 hydroxy 6 hydroxymethyl 7 8 dihydropteridine -> AMP + H+ + 2 Amino 4 hydroxy 6 hydroxymethyl 7 8 dihydropteridine diphosphate C7H8N5O8P2 | cytosol | - | SEED_fig_6666666_289153_peg_929 | -
Dihydropteroate synthase | 4-Aminobenzoate + 2 Amino 4 hydroxy 6 hydroxymethyl 7 8 dihydropteridine diphosphate C7H8N5O8P2 -> Dihydropteroate + Diphosphate | cytosol | 2.5.1.15 | SEED_fig_6666666_289153_peg_188 or SEED_fig_6666666_289153_peg_929 | -
Aminomethyltransferase | 5-Formyltetrahydrofolate + H+ -> H2O + 5,10-Methenyltetrahydrofolate | cytosol | 2.1.2.10 | SEED_fig_6666666_289153_peg_2261 or SEED_fig_6666666_289153_peg_2688 or SEED_fig_6666666_289153_peg_2696 | -
Methenyltetrahydrofolate cyclohydrolase | H2O + 5,10-Methenyltetrahydrofolate <-> 10-Formyltetrahydrofolate + H+ | cytosol | 3.5.4.9 | SEED_fig_6666666_289153_peg_1954 or SEED_fig_6666666_289153_peg_2693 | -
Formyltetrahydrofolate deformylase | 10-Formyltetrahydrofolate + H2O -> Formate + H+ + 5,6,7,8-Tetrahydrofolate | cytosol | 3.5.1.10 | SEED_fig_6666666_289153_peg_2692 | -
Glycine Cleavage System | Glycine + NAD+ + 5,6,7,8-Tetrahydrofolate -> CO2 + 5,10-Methylenetetrahydrofolate + NADH + Ammonium | cytosol | 2.1.2.10 | (SEED_fig_6666666_289153_peg_2688 and SEED_fig_6666666_289153_peg_2928) or (SEED_fig_6666666_289153_peg_609 and SEED_fig_6666666_289153_peg_610) or (SEED_fig_6666666_289153_peg_2696 and SEED_fig_6666666_289153_peg_2928 and SEED_fig_6666666_289153_peg_609) or (SEED_fig_6666666_289153_peg_2696 and SEED_fig_6666666_289153_peg_609 and SEED_fig_6666666_289153_peg_610) or (SEED_fig_6666666_289153_peg_609 and SEED_fig_6666666_289153_peg_610 and SEED_fig_6666666_289153_peg_611) | -
Methylenetetrahydrofolate dehydrogenase (NADP) | 5,10-Methylenetetrahydrofolate + NADP+ <-> 5,10-Methenyltetrahydrofolate + NADPH | cytosol | 1.5.1.5 | SEED_fig_6666666_289153_peg_1954 or SEED_fig_6666666_289153_peg_2693 | -
Tetrahydrofolate aminomethyltransferase | H2O + 5,10-Methenyltetrahydrofolate -> 5-Formyltetrahydrofolate + H+ | cytosol | 2.1.2.10 | SEED_fig_6666666_289153_peg_2431 | -
5 formethyltetrahydrofolate cyclo ligase | 5-Formyltetrahydrofolate + ATP -> ADP + 5,10-Methenyltetrahydrofolate + Phosphate | cytosol | 6.3.3.2 | SEED_fig_6666666_289153_peg_2261 | -
5-Formyltetrahydrofolate | 5-Formyltetrahydrofolate + L-Glutamate + H+ -> 5,6,7,8-Tetrahydrofolate + N-Formyl-L-glutamate | cytosol | 2.1.2.5 | - | -
5,10-methylenetetrahydrofolate reductase (NADH) | 2 H+ + 5,10-Methylenetetrahydrofolate + NADH -> 5-Methyltetrahydrofolate + NAD+ | cytosol | 1.5.1.20 | SEED_fig_6666666_289153_peg_808 | -
5,10-methylenetetrahydrofolate reductase (NADH) | H+ + 5,10-Methylenetetrahydrofolate + NADH -> 5-Methyltetrahydrofolate + NAD+ | cytosol | 1.5.1.20 | SEED_fig_6666666_289153_peg_808 | -

Genes: SEED_fig_6666666_289153_peg_188, SEED_fig_6666666_289153_peg_929, SEED_fig_6666666_289153_peg_2261, SEED_fig_6666666_289153_peg_2688, SEED_fig_6666666_289153_peg_2696, SEED_fig_6666666_289153_peg_2692, SEED_fig_6666666_289153_peg_1850, SEED_fig_6666666_289153_peg_1926, SEED_fig_6666666_289153_peg_2913, SEED_fig_6666666_289153_peg_2928, SEED_fig_6666666_289153_peg_609, SEED_fig_6666666_289153_peg_610, SEED_fig_6666666_289153_peg_611, SEED_fig_6666666_289153_peg_1954, SEED_fig_6666666_289153_peg_2693, SEED_fig_6666666_289153_peg_808, SEED_fig_6666666_289153_peg_2431

Subsystem: Folate Metabolism